One subsystem of MegaModel for ASV00057 from 10 GCFs (ModelSEED/ProjectNotebooks), a genome-scale metabolic model of Limosilactobacillus reuteri MM4-1A: 3 reactions and 1 gene.
The model file names no subsystems; reactions are grouped by the subsystem or pathway that their identifiers have in BiGG, VMH, KEGG or MetaCyc, so a group may be only a fragment of its pathway.

- GTP + H2O -> Formamidopyrimidine nucleoside triphosphate in the cytosol. GTP 7, 8-8, 9-Dihydrolase (EC 3.5.4.16), encoded by 548485.3.peg.1589.
- 7,8-dihydroneopterin 3-triphosphate(4-) + H2O -> 2,5-Diamino-6-(5-triphosphoryl-3,4-trihydroxy-2-oxopentyl)- amino-4-oxopyrimidine in the cytosol. 2-Amino-4-Hydroxy-6- (Erythro-1, 2, 3-Trihydroxypropyl) Dihydropteridine Triphosphate 7, 8-8, 9-Dihydrolase (EC 3.5.4.16), encoded by 548485.3.peg.1589.
- 2,5-Diaminopyrimidine nucleoside triphosphate -> 2,5-Diamino-6-(5-triphosphoryl-3,4-trihydroxy-2-oxopentyl)- amino-4-oxopyrimidine in the cytosol. GTP 7, 8-8, 9-Dihydrolase (EC 3.5.4.16), encoded by 548485.3.peg.1589.

Subsystem: TETRAHYDROBIOPTERIN METABOLISM